Citric acid cycle in an organism or community that the file does not name
Subsystem of Tepidimicrobiaceae_MAG_10_testmultiplegenomes (TheMEMOLab/SalmonMicrobialGenomeAtlas_SMGA), a genome-scale metabolic model of an organism or community that the file does not name. It holds 3 reactions and 9 genes.

1. 2-oxoglutarate synthase (rev) (OOR2r)
   Carbon dioxide + Reduced ferredoxin + Succinyl-CoA <-> 2-Oxoglutarate + Coenzyme A + Oxidized ferredoxin + proton  (cytosol)
   Genes: (Tepidimicrobiaceae_MAG_10__testmultiplegenomes.RAST.CDS.260 or Tepidimicrobiaceae_MAG_10__testmultiplegenomes.RAST.CDS.1348 or Tepidimicrobiaceae_MAG_10__testmultiplegenomes.RAST.CDS.1534) or (Tepidimicrobiaceae_MAG_10__testmultiplegenomes.RAST.CDS.1534 or Tepidimicrobiaceae_MAG_10__testmultiplegenomes.RAST.CDS.1350) or Tepidimicrobiaceae_MAG_10__testmultiplegenomes.RAST.CDS.1351 or (Tepidimicrobiaceae_MAG_10__testmultiplegenomes.RAST.CDS.259 or Tepidimicrobiaceae_MAG_10__testmultiplegenomes.RAST.CDS.1349)

2. pyruvate carboxylase (PC), EC 6.4.1.1
   ATP + Bicarbonate + Pyruvate -> ADP + proton + Oxaloacetate + hydrogenphosphate  (cytosol)
   Genes: Tepidimicrobiaceae_MAG_10__testmultiplegenomes.RAST.CDS.1026

3. phosphoenolpyruvate carboxykinase (PPCKr)
   ATP + Oxaloacetate <-> ADP + Carbon dioxide + Phosphoenolpyruvate  (cytosol)
   Genes: Tepidimicrobiaceae_MAG_10__testmultiplegenomes.RAST.CDS.1642